Anthocyanin biosynthesis in Lactobacillus acetotolerans
Subsystem of Lactobacillus acetotolerans strain UBA4984 (Tjmoutinho/Lactobacillus), a genome-scale metabolic model of Lactobacillus acetotolerans. It holds 6 reactions and 1 gene.
The model file names no subsystems; reactions are grouped by the subsystem or pathway that their identifiers have in BiGG, VMH, KEGG or MetaCyc, so a group may be only a fragment of its pathway.

- 4-Coumaroyl-CoA + Pelargonin ⇌ CoA + Pelargonidin 3-O-beta-D-glucoside 5-O-(6-coumaroyl-beta-D-glucoside) in the cytosol. hydroxycinnamoyl-CoA:anthocyanidin 3,5-diglucoside 5-O-glucoside-6'''-O-hydroxycinnamoyltransferase (EC 2.3.1.153), encoded by 1600_._12_._peg_._630.
- Caffeoyl-CoA + Cyanin ⇌ CoA + Cyanidin 3-glucoside 5-caffeoylglucoside in the cytosol. hydroxycinnamoyl-CoA:anthocyanidin 3,5-diglucoside 5-O-glucoside-6'''-O-hydroxycinnamoyltransferase (EC 2.3.1.153), encoded by 1600_._12_._peg_._630.
- Caffeoyl-CoA + Delphin ⇌ CoA + Delphinidin 3-glucoside 5-caffoyl-glucoside in the cytosol. hydroxycinnamoyl-CoA:anthocyanidin 3,5-diglucoside 5-O-glucoside-6'''-O-hydroxycinnamoyltransferase (EC 2.3.1.153), encoded by 1600_._12_._peg_._630.
- 4-Coumaroyl-CoA + Delphin ⇌ CoA + Delphinidin 3-O-beta-D-glucoside 5-O-(6-coumaroyl-beta-D-glucoside) in the cytosol. hydroxycinnamoyl-CoA:anthocyanidin 3,5-diglucoside 5-O-glucoside-6'''-O-hydroxycinnamoyltransferase (EC 2.3.1.153), encoded by 1600_._12_._peg_._630.
- Caffeoyl-CoA + Pelargonin ⇌ CoA + Pelargonidin 3-glucoside 5-caffeoylglucoside in the cytosol. hydroxycinnamoyl-CoA:anthocyanidin 3,5-diglucoside 5-O-glucoside-6'''-O-hydroxycinnamoyltransferase (EC 2.3.1.153), encoded by 1600_._12_._peg_._630.
- 4-Coumaroyl-CoA + Cyanin ⇌ CoA + Cyanidin 3-O-beta-D-glucoside 5-O-(6-coumaroyl-beta-D-glucoside) in the cytosol. hydroxycinnamoyl-CoA:anthocyanidin 3,5-diglucoside 5-O-glucoside-6'''-O-hydroxycinnamoyltransferase (EC 2.3.1.153), encoded by 1600_._12_._peg_._630.